iBova (maureencarey/paradigm): Inorganic Ion Transport and Metabolism
Organism: an organism or community that the file does not name
4 reactions.
The model file names no subsystems; reactions are grouped by the subsystem or pathway that their identifiers have in BiGG, VMH, KEGG or MetaCyc, so a group may be only a fragment of its pathway.

reaction | equation | compartment | EC | gene rule | PMID
Ferrichrome transport via ABC system (periplasm) | ATP [cytoplasm] + Ferrichrome [extracellular] + H2O [cytoplasm] -> ADP [cytoplasm] + Ferrichrome [cytoplasm] + H+ [cytoplasm] + Phosphate [cytoplasm] | several | 3.6.3.34 | - | -
Ferric-dicitrate transport via ABC system (periplasm) | ATP [cytoplasm] + Fe(III)hydroxamate [extracellular] + H2O [cytoplasm] -> ADP [cytoplasm] + Fe(III)hydroxamate [cytoplasm] + H+ [cytoplasm] + Phosphate [cytoplasm] | several | - | - | -
Ferroxamine transport via ABC system (periplasm) | ATP [cytoplasm] + Generic ferrioxamine-Fe-III [extracellular] + H2O [cytoplasm] -> ADP [cytoplasm] + Generic ferrioxamine-Fe-III [cytoplasm] + H+ [cytoplasm] + Phosphate [cytoplasm] | several | - | - | -
Copper (Cu +1) ABC transporter (periplasm) | ATP [cytoplasm] + Cu+ [cytoplasm] + H2O [cytoplasm] -> ADP [cytoplasm] + Cu+ [extracellular] + H+ [cytoplasm] + Phosphate [cytoplasm] | several | 3.6.3.54 | - | -